Microbial metabolism in diverse environments - Oceanobacillus sp. 143
KEGG pathway ocb01120
Organism: Oceanobacillus sp. 143 (Prokaryotes > Bacteria > Bacillati > Bacillota)
Projected from a reference pathway through KEGG orthologs, so not all of it need apply to this organism.
Class: Pathway map

Catechol meta-cleavage, catechol => acetyl-CoA / 4-methylcatechol => propanoyl-CoA (module M00569, partly present)
1) Catechol <=> 2-Hydroxymuconate semialdehyde. Catechol + Oxygen <=> 2-Hydroxymuconate semialdehyde (R00816, EC 1.13.11.2). Catalysed by catechol 2,3-dioxygenase: CV093_03825.
2) 2-Hydroxymuconate semialdehyde <=> 2-Hydroxymuconate. 2-Hydroxymuconate semialdehyde + NAD+ + H2O <=> 2-Hydroxymuconate + NADH + H+ (R02762, EC 1.2.1.85). Catalysed by aminomuconate-semialdehyde/2-hydroxymuconate-6-semialdehyde dehydrogenase: CV093_03765.
3) 2-Hydroxymuconate <=> gamma-Oxalocrotonate (R03966, EC 5.3.2.6). Catalysed by 4-oxalocrotonate tautomerase: CV093_03790.
4) gamma-Oxalocrotonate <=> 2-Hydroxy-2,4-pentadienoate. Reaction R02602. No gene is listed for this step.
5) 2-Hydroxy-2,4-pentadienoate <=> 4-Hydroxy-2-oxopentanoate. 2-Hydroxy-2,4-pentadienoate + H2O <=> 4-Hydroxy-2-oxopentanoate (R02601, EC 4.2.1.80). Catalysed by 2-keto-4-pentenoate hydratase: CV093_03770.
6) 4-Hydroxy-2-oxopentanoate <=> Pyruvate + Acetaldehyde. Acetaldehyde + Pyruvate <=> 4-Hydroxy-2-oxopentanoate (R00750, EC 4.1.3.39). Catalysed by 4-hydroxy 2-oxovalerate aldolase: CV093_05060.
7) Acetaldehyde <=> Acetyl-CoA. Reaction R00228. No gene is listed for this step.
8) New starting compound: 4-Methylcatechol <=> 2-Hydroxy-5-methyl-cis,cis-muconic semialdehyde. 4-Methylcatechol + Oxygen <=> 2-Hydroxy-5-methyl-cis,cis-muconic semialdehyde (R05295, EC 1.13.11.2). Catalysed by catechol 2,3-dioxygenase: CV093_03825.
9) 2-Hydroxy-5-methyl-cis,cis-muconic semialdehyde <=> 2-Hydroxy-5-methyl-cis,cis-muconate. 2-Hydroxy-5-methyl-cis,cis-muconic semialdehyde + NAD+ + H2O <=> 2-Hydroxy-5-methyl-cis,cis-muconate + NADH + H+ (R05353, EC 1.2.1.85). Catalysed by aminomuconate-semialdehyde/2-hydroxymuconate-6-semialdehyde dehydrogenase: CV093_03765.
10) 2-Hydroxy-5-methyl-cis,cis-muconate <=> 2-Oxo-5-methyl-cis-muconate (R05389, EC 5.3.2.6). Catalysed by 4-oxalocrotonate tautomerase: CV093_03790.
11) 2-Oxo-5-methyl-cis-muconate <=> 2-Hydroxy-cis-hex-2,4-dienoate. Reaction R05374. No gene is listed for this step.
12) 2-Hydroxy-cis-hex-2,4-dienoate <=> 4-Hydroxy-2-oxohexanoic acid. Reaction R05864. No gene is listed for this step.
13) 4-Hydroxy-2-oxohexanoic acid <=> Pyruvate + Propanal. Reaction R05298. No gene is listed for this step.
14) Propanal <=> Propanoyl-CoA. Reaction R09097. No gene is listed for this step.

Pentose phosphate pathway, oxidative phase, glucose-6P => ribulose-5P (module M00006, partly present)
1) beta-D-Glucose 6-phosphate <=> D-Glucono-1,5-lactone 6-phosphate. Reaction R02736 or R10907. No gene is listed for this step.
2) D-Glucono-1,5-lactone 6-phosphate <=> 6-Phospho-D-gluconate. D-Glucono-1,5-lactone 6-phosphate + H2O <=> 6-Phospho-D-gluconate (R02035, EC 3.1.1.31). Catalysed by 6-phosphogluconolactonase: CV093_16600.
3) 6-Phospho-D-gluconate <=> D-Ribulose 5-phosphate. 6-Phospho-D-gluconate + NADP+ <=> D-Ribulose 5-phosphate + CO2 + NADPH + H+ (R01528, EC 1.1.1.44). Catalysed by 6-phosphogluconate dehydrogenase: gndA (CV093_00880), gnd (CV093_01570). Alternatively: 6-Phospho-D-gluconate + NAD+ <=> D-Ribulose 5-phosphate + CO2 + NADH + H+ (R10221, EC 1.1.1.343). Catalysed by 6-phosphogluconate dehydrogenase: gndA, gnd.

Further reactions
  Acetyl-CoA <=> Malonyl-CoA. ATP + Acetyl-CoA + HCO3- <=> ADP + Orthophosphate + Malonyl-CoA (R00742, EC 6.4.1.2). Catalysed by acetyl-CoA carboxylase biotin carboxyl carrier protein: CV093_10385, accB (CV093_11650), CV093_17085.
  Propenoyl-CoA <=> Propanoyl-CoA. Propanoyl-CoA + NADP+ <=> Propenoyl-CoA + NADPH + H+ (R00919, EC 1.3.1.-). Catalysed by acrylyl-CoA reductase (NADPH): CV093_10900.
  Succinate <=> Fumarate. Quinone + Succinate <=> Hydroquinone + Fumarate (R02164, EC 1.3.5.1). Catalysed by succinate dehydrogenase iron-sulfur subunit: sdhB (CV093_12850); succinate dehydrogenase cytochrome b subunit: CV093_12860.
  Crotonoyl-CoA <=> (S)-3-Hydroxybutanoyl-CoA. (S)-3-Hydroxybutanoyl-CoA <=> Crotonoyl-CoA + H2O (R03026, EC 4.2.1.17). Catalysed by enoyl-CoA hydratase: CV093_12890.
  (R)-3-Hydroxybutanoyl-CoA <=> Crotonoyl-CoA. (R)-3-Hydroxybutanoyl-CoA <=> Crotonoyl-CoA + H2O (R03027, EC 4.2.1.55). Catalysed by 3-hydroxybutyryl-CoA dehydratase: CV093_04175.
  Oxaloacetate + Acetyl-CoA <=> Citrate. Citrate + CoA <=> Acetyl-CoA + H2O + Oxaloacetate (R00351, EC 2.3.3.1). Catalysed by citrate synthase: mmgD (CV093_16380).
  3-Phospho-D-glyceroyl phosphate <=> D-Glyceraldehyde 3-phosphate. D-Glyceraldehyde 3-phosphate + Orthophosphate + NAD+ <=> 3-Phospho-D-glyceroyl phosphate + NADH + H+ (R01061, EC 1.2.1.59). Catalysed by glyceraldehyde-3-phosphate dehydrogenase (NAD(P)+) (phosphorylating): CV093_13070.
  3-Phospho-D-glyceroyl phosphate <=> D-Glyceraldehyde 3-phosphate. D-Glyceraldehyde 3-phosphate + Orthophosphate + NADP+ <=> 3-Phospho-D-glyceroyl phosphate + NADPH + H+ (R01063, EC 1.2.1.59). Catalysed by glyceraldehyde-3-phosphate dehydrogenase (NAD(P)+) (phosphorylating): CV093_13070.
  D-Glyceraldehyde 3-phosphate <=> Glycerone phosphate (R01015, EC 5.3.1.1). Catalysed by triosephosphate isomerase (TIM): CV093_14715.
  D-Glyceraldehyde 3-phosphate + Glycerone phosphate <=> D-Fructose 1,6-bisphosphate. D-Fructose 1,6-bisphosphate <=> Glycerone phosphate + D-Glyceraldehyde 3-phosphate (R01068, EC 4.1.2.13). Catalysed by fructose-bisphosphate aldolase, class II: fba (CV093_19085).
  D-Erythrose 4-phosphate + Glycerone phosphate <=> Sedoheptulose 1,7-bisphosphate. Sedoheptulose 1,7-bisphosphate <=> Glycerone phosphate + D-Erythrose 4-phosphate (R01829, EC 4.1.2.13). Catalysed by fructose-bisphosphate aldolase, class II: fba.
  D-Erythrose 4-phosphate + D-Fructose 6-phosphate <=> Sedoheptulose 7-phosphate + D-Glyceraldehyde 3-phosphate. Sedoheptulose 7-phosphate + D-Glyceraldehyde 3-phosphate <=> D-Erythrose 4-phosphate + D-Fructose 6-phosphate (R08575, EC 2.2.1.2). Catalysed by transaldolase: fsa (CV093_19080).
  5-Aminopentanoate <=> 5-Oxopentanoate. 5-Aminopentanoate + 2-Oxoglutarate <=> 5-Oxopentanoate + L-Glutamate (R02274, EC 2.6.1.48). Catalysed by 4-aminobutyrate aminotransferase / (S)-3-amino-2-methylpropionate transaminase / 5-aminovalerate transaminase: gabT (CV093_17000).
  5-Oxopentanoate <=> Glutarate. 5-Oxopentanoate + NAD+ + H2O <=> Glutarate + NADH + H+ (R02401, EC 1.2.1.20). Catalysed by succinate-semialdehyde dehydrogenase / glutarate-semialdehyde dehydrogenase: CV093_05545.
  trans-Cinnamate <=> cis-3-(3-Carboxyethenyl)-3,5-cyclohexadiene-1,2-diol. trans-Cinnamate + Oxygen + NADH + H+ <=> cis-3-(3-Carboxyethenyl)-3,5-cyclohexadiene-1,2-diol + NAD+ (R06783, EC 1.14.12.19). Catalysed by 3-phenylpropionate/trans-cinnamate dioxygenase ferredoxin reductase component: CV093_05030; 3-phenylpropionate/trans-cinnamate dioxygenase ferredoxin component: CV093_05020.
  (3S)-3-Hydroxyadipyl-CoA <=> 3-Oxoadipyl-CoA. (3S)-3-Hydroxyadipyl-CoA + NAD+ <=> 3-Oxoadipyl-CoA + NADH + H+ (R06941, EC 1.1.1.157). Catalysed by 3-hydroxybutyryl-CoA dehydrogenase: CV093_16950, CV093_19125.
  Acetate <=> Acetyl-CoA. ATP + Acetate + CoA <=> AMP + Diphosphate + Acetyl-CoA (R00235, EC 6.2.1.1). Catalysed by acetyl-CoA synthetase: acsA (CV093_16620).
  10-Formyltetrahydrofolate <=> 5,10-Methenyltetrahydrofolate. 5,10-Methenyltetrahydrofolate + H2O <=> 10-Formyltetrahydrofolate + H+ (R01655, EC 3.5.4.9). Catalysed by methylenetetrahydrofolate dehydrogenase (NADP+) / methenyltetrahydrofolate cyclohydrolase: folD (CV093_11630).
  5,10-Methenyltetrahydrofolate <=> 5,10-Methylenetetrahydrofolate. 5,10-Methylenetetrahydrofolate + NADP+ <=> 5,10-Methenyltetrahydrofolate + NADPH (R01220, EC 1.5.1.5). Catalysed by methylenetetrahydrofolate dehydrogenase (NADP+) / methenyltetrahydrofolate cyclohydrolase: folD.
  Maleamate <=> Maleic acid. Maleic acid + Ammonia <=> Maleamate + H2O (R03540, EC 3.5.1.107). Catalysed by maleamate amidohydrolase: CV093_20960.
  4-Phospho-L-aspartate <=> L-Aspartate 4-semialdehyde. L-Aspartate 4-semialdehyde + Orthophosphate + NADP+ <=> 4-Phospho-L-aspartate + NADPH + H+ (R02291, EC 1.2.1.11). Catalysed by aspartate-semialdehyde dehydrogenase: asd (CV093_09925).
  L-Xylulose 5-phosphate <=> L-Ribulose 5-phosphate. L-Ribulose 5-phosphate <=> L-Xylulose 5-phosphate (R03244, EC 5.1.3.22). Catalysed by L-ribulose-5-phosphate 3-epimerase: CV093_17805.
  L-Ribulose 5-phosphate <=> D-Xylulose 5-phosphate (R05850, EC 5.1.3.4). Catalysed by L-ribulose-5-phosphate 4-epimerase: araD (CV093_17640).
  D-Galacturonate <=> D-Tagaturonate (R01983, EC 5.3.1.12). Catalysed by glucuronate isomerase: uxaC (CV093_00875).
  Sulfate <=> Adenylyl sulfate. ATP + Sulfate <=> Diphosphate + Adenylyl sulfate (R00529, EC 2.7.7.4). Catalysed by sulfate adenylyltransferase: sat (CV093_15645).
  Adenylyl sulfate <=> 3'-Phosphoadenylyl sulfate. ATP + Adenylyl sulfate <=> ADP + 3'-Phosphoadenylyl sulfate (R00509, EC 2.7.1.25). Catalysed by adenylylsulfate kinase: cysC (CV093_15640).
  Acetaldehyde <=> Acetate. Acetaldehyde + NAD+ + H2O <=> Acetate + NADH + H+ (R00710, EC 1.2.1.3). Catalysed by aldehyde dehydrogenase (NAD+): CV093_06505.
  Acetaldehyde <=> Acetate. Acetaldehyde + NADP+ + H2O <=> Acetate + NADPH + H+ (R00711, EC 1.2.1.-). Catalysed by aldehyde dehydrogenase: CV093_01775.
  Pyruvate <=> Acetyl-CoA. Pyruvate + CoA + NAD+ <=> Acetyl-CoA + CO2 + NADH + H+ (R00209, EC 1.2.1.104). Catalysed by pyruvate dehydrogenase E1 component subunit beta: CV093_08925; dihydrolipoyl dehydrogenase: lpdA (CV093_08935); pyruvate dehydrogenase E2 component (dihydrolipoyllysine-residue acetyltransferase): CV093_08930.
  Succinate semialdehyde <=> Succinate. Succinate semialdehyde + NAD+ + H2O <=> Succinate + NADH + H+ (R00713, EC 1.2.1.16). Catalysed by succinate-semialdehyde dehydrogenase / glutarate-semialdehyde dehydrogenase: CV093_05545.
  Succinate semialdehyde <=> Succinate. Succinate semialdehyde + NADP+ + H2O <=> Succinate + NADPH + H+ (R00714, EC 1.2.1.16, 1.2.1.79). Catalysed by succinate-semialdehyde dehydrogenase / glutarate-semialdehyde dehydrogenase: CV093_05545.
  (S)-3-Hydroxybutanoyl-CoA <=> Acetoacetyl-CoA. (S)-3-Hydroxybutanoyl-CoA + NADP+ <=> Acetoacetyl-CoA + NADPH + H+ (R01976, EC 1.1.1.157). Catalysed by 3-hydroxybutyryl-CoA dehydrogenase: CV093_16950, CV093_19125.
  2-Oxoglutarate <=> Succinyl-CoA. 2-Oxoglutarate + CoA + NAD+ <=> Succinyl-CoA + CO2 + NADH + H+ (R08549, EC 1.2.1.105). Catalysed by dihydrolipoyl dehydrogenase: lpdA.
  4-Aminobutanoate <=> Succinate semialdehyde. 4-Aminobutanoate + 2-Oxoglutarate <=> Succinate semialdehyde + L-Glutamate (R01648, EC 2.6.1.19). Catalysed by 4-aminobutyrate aminotransferase: CV093_17495; 4-aminobutyrate aminotransferase / (S)-3-amino-2-methylpropionate transaminase / 5-aminovalerate transaminase: gabT.
  (S)-4-Amino-5-oxopentanoate <=> 5-Aminolevulinate. 5-Aminolevulinate <=> (S)-4-Amino-5-oxopentanoate (R02272, EC 5.4.3.8). Catalysed by glutamate-1-semialdehyde 2,1-aminomutase: CV093_05755.
  5-Aminolevulinate <=> Porphobilinogen. 2 5-Aminolevulinate <=> Porphobilinogen + 2 H2O (R00036, EC 4.2.1.24). Catalysed by porphobilinogen synthase: hemB (CV093_12740).
  Porphobilinogen <=> Hydroxymethylbilane. 4 Porphobilinogen + H2O <=> Hydroxymethylbilane + 4 Ammonia (R00084, EC 2.5.1.61). Catalysed by hydroxymethylbilane synthase: hemC (CV093_12750).
  Isocitrate <=> Glyoxylate. Isocitrate <=> Succinate + Glyoxylate (R00479, EC 4.1.3.1). Catalysed by isocitrate/methylisocitrate lyase: aceA (CV093_06780).
  3-Phospho-D-glycerate <=> 3-Phosphonooxypyruvate. 3-Phospho-D-glycerate + NAD+ <=> 3-Phosphonooxypyruvate + NADH + H+ (R01513, EC 1.1.1.95). Catalysed by D-3-phosphoglycerate dehydrogenase / 2-oxoglutarate reductase: CV093_15845.
  Glycerone phosphate <=> Methylglyoxal. Glycerone phosphate <=> Methylglyoxal + Orthophosphate (R01016, EC 4.2.3.3). Catalysed by methylglyoxal synthase: mgsA (CV093_00890).
  D-Ribose 5-phosphate <=> 5-Phospho-alpha-D-ribose 1-diphosphate. ATP + D-Ribose 5-phosphate <=> AMP + 5-Phospho-alpha-D-ribose 1-diphosphate (R01049, EC 2.7.6.1). Catalysed by ribose-phosphate pyrophosphokinase: CV093_00295.
  L-Serine <=> O-Acetyl-L-serine. L-Serine + Acetyl-CoA <=> O-Acetyl-L-serine + CoA (R00586, EC 2.3.1.30). Catalysed by serine O-acetyltransferase: CV093_17930.
  Hydrogen sulfide + O-Acetyl-L-serine <=> Acetate + L-Cysteine. O-Acetyl-L-serine + Hydrogen sulfide <=> L-Cysteine + Acetate (R00897, EC 2.5.1.47). Catalysed by cysteine synthase: cysK (CV093_10425).
  2,3-Dihydroxytoluene <=> 2-Hydroxy-6-keto-2,4-heptadienoate. 2,3-Dihydroxytoluene + Oxygen <=> 2-Hydroxy-6-keto-2,4-heptadienoate (R04089, EC 1.13.11.2). Catalysed by catechol 2,3-dioxygenase: CV093_03825.
  D-Gluconic acid <=> 6-Phospho-D-gluconate. ATP + D-Gluconic acid <=> ADP + 6-Phospho-D-gluconate (R01737, EC 2.7.1.12). Catalysed by gluconokinase: CV093_00935.
  L-Aspartate 4-semialdehyde <=> (2S,4S)-4-Hydroxy-2,3,4,5-tetrahydrodipicolinate. L-Aspartate 4-semialdehyde + Pyruvate <=> (2S,4S)-4-Hydroxy-2,3,4,5-tetrahydrodipicolinate + H2O (R10147, EC 4.3.3.7). Catalysed by 4-hydroxy-tetrahydrodipicolinate synthase: CV093_04985, dapA (CV093_09935).
  Urea <=> HCO3- + Ammonia. Urea + 2 H2O <=> HCO3- + 2 Ammonia (R13420, EC 3.5.1.5). Catalysed by urease subunit gamma: CV093_13675.
  Acrylic acid <=> Acrylamide. Acrylic acid + Ammonia <=> Acrylamide + H2O (R05551, EC 3.5.1.4). Catalysed by amidase: CV093_03915.
  3'-Phosphoadenylyl sulfate <=> Adenylyl sulfate. 3'-Phosphoadenylyl sulfate + H2O <=> Adenylyl sulfate + Orthophosphate (R00508, EC 3.1.3.7). Catalysed by bifunctional oligoribonuclease and PAP phosphatase NrnA: CV093_13180.
  D-Glucose 1-phosphate <=> UDP-glucose. UTP + D-Glucose 1-phosphate <=> Diphosphate + UDP-glucose (R00289, EC 2.7.7.9). Catalysed by UTP--glucose-1-phosphate uridylyltransferase: galU (CV093_16400).
  Ethanol <=> Acetaldehyde. Ethanol + NAD+ <=> Acetaldehyde + NADH + H+ (R00754, EC 1.1.1.1). Catalysed by alcohol dehydrogenase, propanol-preferring: CV093_06180.
  D-Fructose 1-phosphate <=> Glycerone phosphate. D-Fructose 1-phosphate <=> Glycerone phosphate + D-Glyceraldehyde (R02568, EC 4.1.2.13). Catalysed by fructose-bisphosphate aldolase, class II: fba.
  alpha-D-Glucose <=> beta-D-Glucose (R01602, EC 5.1.3.3). Catalysed by aldose 1-epimerase: CV093_18210.
  beta-D-Glucose <=> beta-D-Glucose 6-phosphate. ATP + beta-D-Glucose <=> ADP + beta-D-Glucose 6-phosphate (R01600, EC 2.7.1.2). Catalysed by glucokinase: CV093_17820.
  alpha-D-Glucose <=> alpha-D-Glucose 6-phosphate. ATP + alpha-D-Glucose <=> ADP + alpha-D-Glucose 6-phosphate (R01786, EC 2.7.1.2). Catalysed by glucokinase: CV093_17820.
  2,4,6/3,5-Pentahydroxycyclohexanone <=> 3D-3,5/4-Trihydroxycyclohexane-1,2-dione. 2,4,6/3,5-Pentahydroxycyclohexanone <=> 3D-3,5/4-Trihydroxycyclohexane-1,2-dione + H2O (R02782, EC 4.2.1.44). Catalysed by inosose dehydratase: iolE (CV093_18065).
  5-Deoxy-D-glucuronate <=> 2-Deoxy-5-keto-D-gluconic acid (R08503, EC 5.3.1.30). Catalysed by 5-deoxy-glucuronate isomerase: iolB (CV093_18085).
  2-Deoxy-5-keto-D-gluconic acid <=> 2-Deoxy-5-keto-D-gluconic acid 6-phosphate. 2-Deoxy-5-keto-D-gluconic acid + ATP <=> 2-Deoxy-5-keto-D-gluconic acid 6-phosphate + ADP (R05661, EC 2.7.1.92). Catalysed by 5-dehydro-2-deoxygluconokinase: iolC (CV093_18080).
  2-Deoxy-5-keto-D-gluconic acid 6-phosphate <=> Glycerone phosphate. 2-Deoxy-5-keto-D-gluconic acid 6-phosphate <=> 3-Oxopropanoate + Glycerone phosphate (R05378, EC 4.1.2.29). Catalysed by 6-phospho-5-dehydro-2-deoxy-D-gluconate aldolase: fba (CV093_18050).
  D-Glucuronate <=> D-Fructuronate (R01482, EC 5.3.1.12). Catalysed by glucuronate isomerase: uxaC.
  (S)-Lactate <=> Pyruvate. (S)-Lactate + NAD+ <=> Pyruvate + NADH + H+ (R00703, EC 1.1.1.27). Catalysed by L-lactate dehydrogenase: CV093_19930.
  D-Fructose <=> D-Fructose 1-phosphate. Protein N(pi)-phospho-L-histidine + D-Fructose <=> Protein histidine + D-Fructose 1-phosphate (R03232, EC 2.7.1.202). Catalysed by fructose PTS system EIIBC or EIIC component: CV093_04345.
  2,3,4,5-Tetrahydrodipicolinate <=> (2S,4S)-4-Hydroxy-2,3,4,5-tetrahydrodipicolinate. 2,3,4,5-Tetrahydrodipicolinate + NAD+ + H2O <=> (2S,4S)-4-Hydroxy-2,3,4,5-tetrahydrodipicolinate + NADH + H+ (R04198, EC 1.17.1.8). Catalysed by 4-hydroxy-tetrahydrodipicolinate reductase: CV093_11085.
  2,3,4,5-Tetrahydrodipicolinate <=> (2S,4S)-4-Hydroxy-2,3,4,5-tetrahydrodipicolinate. 2,3,4,5-Tetrahydrodipicolinate + NADP+ + H2O <=> (2S,4S)-4-Hydroxy-2,3,4,5-tetrahydrodipicolinate + NADPH + H+ (R04199, EC 1.17.1.8). Catalysed by 4-hydroxy-tetrahydrodipicolinate reductase: CV093_11085.
  N-Succinyl-LL-2,6-diaminoheptanedioate <=> N-Succinyl-2-L-amino-6-oxoheptanedioate. N-Succinyl-LL-2,6-diaminoheptanedioate + 2-Oxoglutarate <=> N-Succinyl-2-L-amino-6-oxoheptanedioate + L-Glutamate (R04475, EC 2.6.1.17). Catalysed by acetylornithine/N-succinyldiaminopimelate aminotransferase: CV093_07240.
  3-Sulfocatechol <=> 2-Hydroxymuconate. 3-Sulfocatechol + Oxygen + H2O <=> 2-Hydroxymuconate + Sulfite (R07795, EC 1.13.11.2). Catalysed by catechol 2,3-dioxygenase: CV093_03825.
  Ethanol <=> Acetaldehyde. Ethanol + 2 Ferricytochrome c <=> 2 Ferrocytochrome c + Acetaldehyde + 2 H+ (R05198, EC 1.1.2.8). Catalysed by alcohol dehydrogenase (cytochrome c): CV093_16175.
  2-Chloroethanol <=> Chloroacetaldehyde. 2-Chloroethanol + 2 Ferricytochrome c <=> Chloroacetaldehyde + 2 Ferrocytochrome c + 2 H+ (R05285, EC 1.1.2.8). Catalysed by alcohol dehydrogenase (cytochrome c): CV093_16175.
  Chloroacetaldehyde <=> Chloroacetic acid. Chloroacetaldehyde + NAD+ + H2O <=> Chloroacetic acid + NADH + H+ (R05286, EC 1.2.1.3). Catalysed by aldehyde dehydrogenase (NAD+): CV093_06505.
  trans-3-Chloro-2-propene-1-ol <=> trans-3-Chloroallyl aldehyde. trans-3-Chloro-2-propene-1-ol + NAD+ <=> trans-3-Chloroallyl aldehyde + NADH + H+ (R05233, EC 1.1.1.1). Catalysed by alcohol dehydrogenase, propanol-preferring: CV093_06180.
  trans-3-Chloroallyl aldehyde <=> trans-3-Chloroacrylic acid. trans-3-Chloroallyl aldehyde + H2O <=> trans-3-Chloroacrylic acid + 2 H+ (R05237, EC 1.2.1.3). Catalysed by aldehyde dehydrogenase (NAD+): CV093_06505.
  cis-3-Chloro-2-propene-1-ol <=> cis-3-Chloroallyl aldehyde. cis-3-Chloro-2-propene-1-ol + NAD+ <=> cis-3-Chloroallyl aldehyde + NADH + H+ (R05234, EC 1.1.1.1). Catalysed by alcohol dehydrogenase, propanol-preferring: CV093_06180.
  cis-3-Chloroallyl aldehyde <=> cis-3-Chloroacrylic acid. cis-3-Chloroallyl aldehyde + H2O <=> cis-3-Chloroacrylic acid + 2 H+ (R05238, EC 1.2.1.3). Catalysed by aldehyde dehydrogenase (NAD+): CV093_06505.
  3-Vinylcatechol <=> 2-Hydroxy-6-oxoocta-2,4,7-trienoate. 3-Vinylcatechol + Oxygen <=> 2-Hydroxy-6-oxoocta-2,4,7-trienoate (R05404, EC 1.13.11.2). Catalysed by catechol 2,3-dioxygenase: CV093_03825.
  Phenylpropanoate <=> cis-3-(Carboxy-ethyl)-3,5-cyclo-hexadiene-1,2-diol. Phenylpropanoate + Oxygen + NADH + H+ <=> cis-3-(Carboxy-ethyl)-3,5-cyclo-hexadiene-1,2-diol + NAD+ (R06782, EC 1.14.12.19). Catalysed by 3-phenylpropionate/trans-cinnamate dioxygenase ferredoxin reductase component: CV093_05030; 3-phenylpropionate/trans-cinnamate dioxygenase ferredoxin component: CV093_05020.
  4-Chlorocatechol <=> 5-Chloro-2-hydroxymuconic semialdehyde. 4-Chlorocatechol + Oxygen <=> 5-Chloro-2-hydroxymuconic semialdehyde (R05406, EC 1.13.11.2). Catalysed by catechol 2,3-dioxygenase: CV093_03825.
  1-Hydroxymethylnaphthalene <=> 1-Naphthaldehyde. 1-Hydroxymethylnaphthalene + NAD+ <=> 1-Naphthaldehyde + NADH + H+ (R06917, EC 1.1.1.1). Catalysed by alcohol dehydrogenase, propanol-preferring: CV093_06180.
  (2-Naphthyl)methanol <=> 2-Naphthaldehyde. (2-Naphthyl)methanol + NAD+ <=> 2-Naphthaldehyde + NADH + H+ (R06927, EC 1.1.1.1). Catalysed by alcohol dehydrogenase, propanol-preferring: CV093_06180.
  2-Phenylacetamide <=> Phenylacetic acid. 2-Phenylacetamide + H2O <=> Phenylacetic acid + Ammonia (R02540, EC 3.5.1.4). Catalysed by amidase: CV093_03915.
  Benzamide <=> Benzoate. Benzamide + H2O <=> Benzoate + Ammonia (R05590, EC 3.5.1.4). Catalysed by amidase: CV093_03915.
  Methanesulfonic acid <=> Sulfite. Methanesulfonic acid + Reduced FMN + Oxygen <=> FMN + Sulfite + H2O + Formaldehyde (R10206, EC 1.14.14.34, 1.14.14.5). Catalysed by FMN reductase: CV093_10560.

Other genes on the map
  CV093_15910: LLM class flavin-dependent oxidoreductase [K17228; EC 1.14.14.35]
